# Cardiolipin Biosynthesis CL(i-13:0/i-18:0/i-24:0/i-17:0) (SMP0059171, PW060110)

Organism: Homo sapiens
Category: Disease

## Summary
Cardiolipin (CL) is an important component of the inner mitochondrial membrane where it constitutes about 20% of the total lipid composition. It is essential for the optimal function of numerous enzymes that are involved in mitochondrial energy metabolism. (Wikipedia) Cardiolipin biosynthesis occurs mainly in the mitochondria, but there also exists an alternative synthesis route for CDP-diacylglycerol that takes place in the endoplasmic reticulum. This second route may supplement this pathway. All membrane-localized enzymes are coloured dark green in the image. First, dihydroxyacetone phosphate (or glycerone phosphate) from glycolysis is used by the cytosolic enzyme glycerol-3-phosphate dehydrogenase [NAD(+)] to synthesize sn-glycerol 3-phosphate. Second, the mitochondrial outer membrane enzyme glycerol-3-phosphate acyltransferase esterifies an acyl-group to the sn-1 position of sn-glycerol 3-phosphate to form 1-acyl-sn-glycerol 3-phosphate (lysophosphatidic acid or LPA). Third, the enzyme 1-acyl-sn-glycerol-3-phosphate acyltransferase converts LPA into phosphatidic acid (PA or 1,2-diacyl-sn-glycerol 3-phosphate) by esterifying an acyl-group to the sn-2 position of the glycerol backbone. PA is then transferred to the inner mitochondrial membrane to continue cardiolipin synthesis. Fourth, magnesium-dependent phosphatidate cytidylyltransferase catalyzes the conversion of PA into CDP-diacylglycerol. Fifth, CDP-diacylglycerol--glycerol-3-phosphate 3-phosphatidyltransferase synthesizes phosphatidylglycerophosphate (PGP). Sixth, phosphatidylglycerophosphatase and protein-tyrosine phosphatase dephosphorylates PGP to form phosphatidylglycerol (PG). Last, cardiolipin synthase catalyzes the synthesis of cardiolipin by transferring a phosphatidyl group from a second CDP-diacylglycerol to PG. It requires a divalent metal cation cofactor. Newly synthesized cardiolipins undergo remodeling, a process carried out by the enzyme tafazzin. A mutated tafazzin gene disrupts this post-synthetic remodeling and causes Barth syndrome (BTHS), an X-linked human disease (PMID: 16973164). BTHS patients seem to lack acyl specificity and consequently, many potential cardiolipin species can exist (PMID: 16226238).

## Reactions and transport
1. NADH + Dihydroxyacetone phosphate + Hydrogen Ion => NAD + Glycerol 3-phosphate; catalyst: Glycerol-3-phosphate dehydrogenase [NAD(+)], cytoplasmic (GPD1)
2. Isotridecanoyl-CoA + Glycerol 3-phosphate => Coenzyme A + LPA(i-13:0/0:0); catalyst: Glycerol-3-phosphate acyltransferase 1, mitochondrial (GPAM)
3. LPA(i-13:0/0:0) + Isooctadecanoyl-CoA => Coenzyme A + PA(i-13:0/i-18:0); catalyst: 1-acyl-sn-glycerol-3-phosphate acyltransferase epsilon (AGPAT5)
4. Cytidine triphosphate + PA(i-13:0/i-18:0) => CDP-DG(i-13:0/i-18:0) + Pyrophosphate; catalyst: Phosphatidate cytidylyltransferase 2 (CDS2); EC 2.7.7.41
5. CDP-DG(i-13:0/i-18:0) + Glycerol 3-phosphate => Cytidine monophosphate + PGP(i-13:0/i-18:0); catalyst: CDP-diacylglycerol--glycerol-3-phosphate 3-phosphatidyltransferase, mitochondrial (PGS1); EC 2.7.8.5
6. PGP(i-13:0/i-18:0) + Water => PG(i-13:0/i-18:0) + Phosphate; catalyst: Phosphatidylglycerophosphatase and protein-tyrosine phosphatase 1 (PTPMT1)
7. CDP-DG(i-24:0/i-17:0) + PG(i-13:0/i-18:0) => Cytidine monophosphate + CL(i-13:0/i-18:0/i-24:0/i-17:0); catalyst: Cardiolipin synthase (CRLS1)

## Linked pathways
Glycolysis via Dihydroxyacetone phosphate

## Proteins
Phosphatidate cytidylyltransferase 2 (CDS2, O95674); Cardiolipin synthase (CRLS1, Q9UJA2); CDP-diacylglycerol--glycerol-3-phosphate 3-phosphatidyltransferase, mitochondrial (PGS1, Q32NB8); Glycerol-3-phosphate acyltransferase 1, mitochondrial (GPAM, Q9HCL2); Glycerol-3-phosphate dehydrogenase [NAD(+)], cytoplasmic (GPD1, P21695); Phosphatidylglycerophosphatase and protein-tyrosine phosphatase 1 (PTPMT1, Q8WUK0); 1-acyl-sn-glycerol-3-phosphate acyltransferase epsilon (AGPAT5, Q9NUQ2)

## Metabolites
CDP-DG(i-13:0/i-18:0); CDP-DG(i-24:0/i-17:0); CL(i-13:0/i-18:0/i-24:0/i-17:0); Coenzyme A; Cytidine monophosphate; Cytidine triphosphate; Dihydroxyacetone phosphate; Glycerol 3-phosphate; Hydrogen Ion; Isooctadecanoyl-CoA; Isotridecanoyl-CoA; LPA(i-13:0/0:0); NAD; NADH; PA(i-13:0/i-18:0); PG(i-13:0/i-18:0); PGP(i-13:0/i-18:0); Phosphate; Pyrophosphate; Water

## References
PMID 16678169, PMID 21173190, PMID 22409430, PMID 18238778, PMID 16460752, PMID 24549054, PMID 7772607, PMID 14702039, PMID 17974005